Atrazine degradation in Ruminococcus flavefaciens 17
Subsystem of Ruminococcus flavefaciens_17 (ewi-byte/CowmunityModel), a genome-scale metabolic model of Ruminococcus flavefaciens 17. It holds 4 reactions and 3 genes.
The model file names no subsystems; reactions are grouped by the subsystem or pathway that their identifiers have in BiGG, VMH, KEGG or MetaCyc, so a group may be only a fragment of its pathway.

reaction | equation | compartment | EC | gene rule | PMID
rxn03849_c0: biuret amidohydrolase | H2O + Biuret <-> NH3 + Allophanate | cytosol_0 | 3.5.1.84 | fig|1030842.4.peg.1114 or fig|1030842.4.peg.1374 | -
rxn04779_c0: rxn04779 | H2O + H+ + Cyromazine <-> NH3 + N-Cyclopropylammeline | cytosol_0 | 3.5.4.- | fig|1030842.4.peg.480 | -
rxn04780_c0: rxn04780 | H2O + H+ + N-Cyclopropylammeline <-> NH3 + N-Cyclopropylammelide | cytosol_0 | 3.5.4.- | fig|1030842.4.peg.480 | -
rxn04781_c0: rxn04781 | H2O + H+ + N-Cyclopropylammelide <-> Cyanuric acid + Cyclopropylamine | cytosol_0 | 3.5.4.- | fig|1030842.4.peg.480 | -

Genes: fig|1030842.4.peg.1114, fig|1030842.4.peg.1374, fig|1030842.4.peg.480